AGORA2 Salmonella enterica subsp enterica serovar Choleraesuis str, a genome-scale metabolic model of Salmonella enterica subsp enterica serovar Choleraesuis str: subsystems with one or two reactions

Polycyclic aromatic hydrocarbon degradation
- 1-Hydroxy-2-naphthoate + 2 H+ + NADH + O2 → 1,2-Naphthalenediol + CO2 + H2O + NAD+ in the cytosol. Salicylate hydroxylase (EC 1.14.13.1), encoded by WP_053253421.1.
- H+ + NADH + O2 + Salicylic acid, o-Hydroxybenzoic acid → Catechol + CO2 + H2O + NAD+ in the cytosol. salicylate,NADH:oxygen oxidoreductase (1-hydroxylating, decarboxylating) (EC 1.14.13.1), encoded by WP_053253421.1.

Chlorocyclohexane and chlorobenzene degradation
- 2-Chloro-cis,cis-muconate + H+ ⇌ Hydrochloric Acid + trans-4-Carboxymethylenebut-2-en-4-olide in the cytosol. 2-chloro-2,5-dihydro-5-oxofuran-2-acetate lyase (decyclizing), encoded by WP_001129708.1.
- 2-Chloro-2,5-dihydro-5-oxofuran-2-acetate ⇌ 3-Chloro-cis,cis-muconate + H+ in the cytosol. (2R)-2-chloro-2,5-dihydro-5-oxofuran-2-acetate lyase (ring-opening), encoded by WP_001129708.1.

Toluene degradation
- (Hydroxymethylphenyl)succinyl-CoA + NAD+ ⇌ Benzoylsuccinyl-CoA + H+ + NADH in the cytosol. (3S)-3-Hydroxyacyl-CoA:NAD+ oxidoreductase, encoded by SEEC0708_RS22735 or SEEC0708_RS07290.
- 4-Methylmuconolactone ⇌ 3-Methylmuconolactone in the cytosol. 4-Carboxymethyl-4-methylbut-2-en-1,4-olide methylmutase, encoded by WP_000098736.1.

Carbon fixation pathways in prokaryotes
- 3-hydroxypropanoyl-CoA(4-) ⇌ H2O + acryloyl-CoA(4-) in the cytosol. 3-Hydroxypropionyl-CoA hydro-lyase, encoded by (SEEC0708_RS07290 or SEEC0708_RS22735) or (WP_001069113.1 or SEEC0708_RS09735).

alpha-Linolenic acid metabolism
- 8-[(1R,2R)-3-Oxo-2-{(Z)-pent-2-enyl}cyclopentyl]octanoate + NADP+ ⇌ 9(S),13(S)-12-Oxo-PDA + H+ + NADPH in the cytosol. 8-[(1R,2R)-3-oxo-2-{(Z)-pent-2-enyl}cyclopentyl]octanoate:NADP+ 4-oxidoreductase, encoded by WP_000814348.1.

Glycine, serine and threonine metabolism
- 2-Aminobut-2-enoate + H2O ⇌ 2-Oxobutanoate + Ammonium in the cytosol. 2-Aminobut-2-enoate aminohydrolase (spontaneous), encoded by SEEC0708_RS09395.

Phosphonate and phosphinate metabolism
- (2-Aminoethyl)phosphonate + Pyruvate → L-alanine + Phosphonoacetaldehyde in the cytosol. 2 aminoethylphosphonate pyruvate transaminase (EC 2.6.1.37), encoded by SEEC0708_RS17170.

Zeatin biosynthesis
- O-Acetyl-L-serine + trans-Zeatin ⇌ Acetate + H+ + Lupinate in the cytosol. O-Acetyl-L-serine acetate-lyase (adding N6-substituted adenine), encoded by WP_001109234.1.

Atrazine degradation
- Biuret + H2O ⇌ Allophanate + Ammonium in the cytosol. biuret amidohydrolase, encoded by SEEC0708_RS02190 or WP_000114987.1.
- Biuret + H2O + H+ ⇌ CO2 + Ammonium + Urea in the cytosol. Biuret amidohydrolase, encoded by WP_000114987.1 or SEEC0708_RS02190.

Transport, extracellular
- Benzamide [extracellular space] ⇌ Benzamide [periplasm]. Benzamide diffusion extracellular to periplasm, no gene assigned.

C5-branched dibasic acid metabolism
- (3S)-Citryl-CoA ⇌ Acetyl-CoA + H+ + Oxaloacetate in the cytosol. (3S)-citryl-CoA oxaloacetate-lyase (acetyl-CoA-forming), encoded by WP_000478656.1 or SEEC0708_RS13230.

Oxidative phosphorylation
- 2 Ferrocytochrome C + Hydrogen peroxide + 2 H+ → 2 Ferricytochrome c + 2 H2O in the cytosol. Cytochrome c peroxidase (EC 1.11.1.5), encoded by WP_023138223.1.
- H2O + Diphosphate → H+ + 2 phosphate in the cytosol. Inorganic Diphosphatase (EC 3.6.1.1), encoded by (WP_000055079.1 or SEEC0708_RS20360) or WP_001231950.1.

Biosynthesis of siderophore group nonribosomal peptides
- H2O + Isochorismate → 2,3-Dihydro-2,3-dihydroxybenzoate + Pyruvate in the cytosol. isochorismatase (EC 3.3.2.1), encoded by SEEC0708_RS16320 or WP_001007166.1.
- 2,3-Dihydro-2,3-dihydroxybenzoate + NAD+ ⇌ 2,3-Dihydroxybenzoate + H+ + NADH in the cytosol. 2,3-dihydro-2,3-dihydroxybenzoate dehydrogenase (EC 1.3.1.28), encoded by SEEC0708_RS16315.

Nicotine degradation
- 2,6-Dihydroxypseudooxynicotine + H2O ⇌ 2,6-Dihydroxypyridine + 4-Methylaminobutyrate + H+ in the cytosol. 2,6-dihydroxypseudooxynicotine hydrolase, encoded by SEEC0708_RS09010.
- 2,3-Dimethylmalate ⇌ Propionate + Pyruvate in the cytosol. 2,3-Dimethylmalate pyruvate-lyase, encoded by WP_000640013.1.

tRNA Charging
- L-Glutamyl-tRNA(Glu) + H+ + NADPH → L-Glutamate 1-semialdehyde + NADP+ + tRNA (Glu) in the cytosol. glutamyl-tRNA reductase (EC 1.2.1.70), encoded by WP_000173208.1 or SEEC0708_RS10295.
- ATP + L-glutamate + tRNA (Glu) → AMP + L-Glutamyl-tRNA(Glu) + Diphosphate in the cytosol. Glutamyl-tRNA synthetase (EC 6.1.1.17), encoded by SEEC0708_RS06860.

Inorganic ion metabolism
- Mercury + NADP+ ⇌ H+ + Hg2+ + NADPH in the cytosol. Hg:NADP+ oxidoreductase, encoded by SEEC0708_RS08885.

Xylene degradation
- 2-Hydroxy-6-oxo-7-methylocta-2,4-dienoate + H2O ⇌ H+ + Isobutyrate, 2-Methylpropanoate + 2-Oxopent-4-enoate in the cytosol. 2-Hydroxy-6-oxo-7-methylocta-2,4-dienoate acylhydrolase, encoded by SEEC0708_RS09010.
- Acetate + H+ + 2-Oxopent-4-enoate ⇌ 2-Hydroxy-6-oxo-hept-2,4-dienoate + H2O in the cytosol. 2-hydroxymuconic semi-aldehyde (m-xylene), encoded by SEEC0708_RS09010.

Arachidonic acid metabolism
- 5(S)-HPETE(1-) + 2 Reduced glutathione → 5(S)-HETE + Oxidized glutathione + H2O in the cytosol. Glutathione Peroxidase (EC 1.11.1.9), encoded by WP_001181565.1 or SEEC0708_RS12485.

Histone phosphorylation
- Protein serine ⇌ [Protein]-D-serine in the cytosol. [Protein]-L-serine epimerase, encoded by SEEC0708_RS21785 or WP_000201806.1.
- ATP + Protein histidine → ADP + H+ + Protein N-pros-phosphohistidine in the cytosol. ATP:protein-L-histidine N(pi)-phosphotransferase, encoded by SEEC0708_RS03020 or WP_000095689.1 or SEEC0708_RS07550.

Limonene and pinene degradation
- cis-2-Methyl-5-isopropylhexa-2,5-dienal + H2O + NAD+ ⇌ cis-2-Methyl-5-isopropylhexa-2,5-dienoic acid + 2 H+ + NADH in the cytosol. cis-2-Methyl-5-isopropylhexa-2,5-dienal dehydrogenase, encoded by SEEC0708_RS01565 or WP_000799940.1 or WP_023237353.1.
- H2O + NAD+ + trans-2-Methyl-5-isopropylhexa-2,5-dienal ⇌ 2 H+ + NADH + trans-2-Methyl-5-isopropylhexa-2,5-dienoic acid in the cytosol. trans-2-Methyl-5-isopropylhexa-2,5-dienal dehydrogenase, encoded by WP_000799940.1 or WP_023237353.1 or SEEC0708_RS01565.

Alkaloid synthesis
- N-methylputrescinium(2+) + O2 → 1-methylpyrrolinium + Hydrogen peroxide + Ammonium in the cytosol. N-Methylputrescine:Oxygen Oxidoreductase (Deaminating) (EC 1.4.3.6), encoded by WP_001094307.1.

D-Arginine and D-ornithine metabolism
- Ornithine ⇌ D-ornithinium(1+) in the cytosol. Ornithine racemase, encoded by SEEC0708_RS07290 or SEEC0708_RS22735.

Oxalate metabolism
- ATP + CoA + H+ + oxalate(2-) ⇌ AMP + oxalyl-CoA + Diphosphate in the cytosol. Oxalate:CoA ligase (AMP-forming) (EC 6.2.1.8), encoded by WP_000153647.1 or SEEC0708_RS08980.

Cyanoamino acid metabolism
- (Z)-Phenylacetaldehyde oxime ⇌ Benzyl cyanide + H2O in the cytosol. (Z)-phenylacetaldehyde-oxime hydro-lyase, encoded by SEEC0708_RS21205 or SEEC0708_RS10170 or WP_017465649.1.

Aminophosphonate metabolism
- H2O + Phosphonoacetaldehyde → Acetaldehyde + phosphate in the cytosol. phosphonoacetaldehyde hydrolase (EC 3.11.1.1), encoded by SEEC0708_RS17165 or WP_023237155.1.

CoA catabolism
- H2O + pantetheine → cysteaminium + (R)-Pantothenate in the cytosol. (R)-Pantetheine Amidohydrolase (EC 3.5.1.92), encoded by SEEC0708_RS12645 or WP_023237041.1.
- N-[(R)-pantothenoyl]-L-cysteinate + ATP ⇌ N-((R)-4-Phosphopantothenoyl)-L-cysteine + ADP + H+ in the cytosol. ATP:Pantothenate 4-Phosphotransferase (EC 2.7.1.33), encoded by SEEC0708_RS21745.

Lipoate metabolism
- ATP + Lipoate ⇌ lipoyl-AMP(1-) + Diphosphate in the cytosol. RE1944 (EC 2.3.1.65), encoded by SEEC0708_RS19605 or SEEC0708_RS19600.

Phosphatidylinositol phosphate metabolism
- H2O + 1-phosphatidyl-1D-myo-inositol 3-phosphate(3-) ⇌ 1-phosphatidyl-1D-myo-inositol(1-) + phosphate in the cytosol. RE3270C, encoded by WP_000106854.1.

Carbon fixation in photosynthetic organisms
- H2O + Sedoheptulose 1,7-bisphosphate → phosphate + Sedoheptulose 7-phosphate in the cytosol. Sedoheptulose 1,7-bisphosphate 1-phosphohydrolase, encoded by SEEC0708_RS08780.

Isoquinoline alkaloid biosynthesis
- S-Adenosyl-L-methionine + Phospholipid olefinic fatty acid ⇌ S-Adenosyl-L-homocysteine + H+ + Phospholipid methylene fatty acid in the cytosol. S-Adenosyl-L-methionine:unsaturated-phospholipid methyltransferase, encoded by SEEC0708_RS22795.

Bile acid synthesis
- NAD+ + 5beta-cholestane-3alpha,7alpha,26-triol ⇌ H+ + NADH + 3alpha,7alpha-dihydroxy-5beta-cholestan-26-al in the cytosol. Alcohol Dehydrogenase Bile Acid Biosynthesis, encoded by WP_000152563.1 or WP_053253562.1 or SEEC0708_RS20010 or SEEC0708_RS11360 or SEEC0708_RS10430 or SEEC0708_RS23695.